Cell Envelope Biosynthesis in an organism or community that the file does not name
Subsystem of Recon2.2_FBC_gene_names_fixed (PhysiCelldFBA/dfba_sbml_models), a genome-scale metabolic model of an organism or community that the file does not name. It holds 10 reactions and 13 genes.
The model file names no subsystems; reactions are grouped by the subsystem or pathway that their identifiers have in BiGG, VMH, KEGG or MetaCyc, so a group may be only a fragment of its pathway.

1. glucose-1-phosphate thymidylyltransferase (G1PTT), EC 2.7.7.24
   dTTP(4-) + alpha-D-glucose 1-phosphate(2-) + H+ → dTDP-alpha-D-glucose(2-) + diphosphate(3-)  (cytoplasm)

2. dTDPglucose 4,6-dehydratase (TDPGDH), EC 4.2.1.46
   dTDP-alpha-D-glucose(2-) → dTDP-4-dehydro-6-deoxy-alpha-D-glucose(2-) + H2O  (cytoplasm)
   Genes: HGNC_20324

3. dTDP-4-dehydrorhamnose 3,5-epimerase (TDPDRE), EC 5.1.3.13
   dTDP-4-dehydro-6-deoxy-alpha-D-glucose(2-) → dTDP-4-dehydro-6-deoxy-L-mannose(2-)  (cytoplasm)

4. dTDP-4-dehydrorhamnose reductase (TDPDRR), EC 1.1.1.133
   dTDP-4-dehydro-6-deoxy-L-mannose(2-) + 3 H+ + NADPH(4-) → dTDP-L-rhamnose + NADP(3-)  (cytoplasm)

5. glutamine-fructose-6-phosphate transaminase (GF6PTA), EC 2.6.1.16
   D-fructose 6-phosphate(2-) + L-glutamine → D-glucosamine 6-phosphate + L-glutamate(1-)  (cytoplasm)
   Genes: HGNC_4241 or HGNC_4242

6. mannose-1-phosphate guanylyltransferase (GDP) (MAN1PT2), EC 2.7.7.22
   GDP(3-) + H+ + D-mannose 1-phosphate → GDP-alpha-D-mannose(2-) + phosphate  (cytoplasm)
   Genes: HGNC_22923 or HGNC_22932

7. GDP-D-mannose dehydratase (GMAND), EC 4.2.1.47
   GDP-alpha-D-mannose(2-) → GDP-4-dehydro-6-deoxy-alpha-D-mannose(2-) + H2O  (cytoplasm)
   Genes: HGNC_4369

8. myo-inositol 1-phosphatase (MI1PP), EC 3.1.3.25
   H2O + 1D-myo-inositol 1-phosphate(2-) → myo-inositol + phosphate  (cytoplasm)
   Genes: HGNC_6050 or HGNC_6051 or HGNC_7449 or HGNC_7450

9. UDP-N-acetylglucosamine diphosphorylase (UAGDP), EC 2.7.7.23
   2-acetamido-2-deoxy-D-glucopyranose 1-phosphate + H+ + UTP(4-) → diphosphate(3-) + UDP-N-acetyl-alpha-D-glucosamine(2-)  (cytoplasm)
   Genes: HGNC_12457 or HGNC_28082

10. UDPglucose 6-dehydrogenase (UDPGD), EC 1.1.1.22
   H2O + 2 NAD(1-) + UDP-D-glucose(2-) → 3 H+ + 2 NADH(2-) + UDP-alpha-D-glucuronate(3-)  (cytoplasm)
   Genes: HGNC_12525

Genes: HGNC_4241, HGNC_4242, HGNC_4369, HGNC_22923, HGNC_22932, HGNC_6050, HGNC_6051, HGNC_7449, HGNC_7450, HGNC_20324, HGNC_12457, HGNC_28082, HGNC_12525